Genome-scale model of Yarrowia lipolytica W29 (Ampholyt/ppa-yli-comparison): Thiamine metabolism
Organism: Yarrowia lipolytica
9 reactions and 10 genes.

- H2O_H2O + TMP -> phosphate_H3O4P + thiamine in the extracellular space. thiamin phosphatase (EC 3.1.3.-), encoded by COBRAProtein91 [YALI1C09285g] or (COBRAProtein90 [YALI1A12688g] and COBRAProtein92 [YALI1E32054g] and COBRAProtein93 [YALI1E38701g] and COBRAProtein94 [YALI1E41893g] and COBRAProtein95 [YALI1F30289g] and COBRAProtein96 [YALI1F33143g]).
- ATP_C10H16N5O13P3 + 5-(2-hydroxyethyl)-4-methylthiazole_C6H9NOS -> H+_p+1 + ADP_C10H15N5O10P2 + 4-methyl-5-(2-phosphonooxyethyl)thiazole in the cytosol. hydroxyethylthiazole kinase (EC 2.7.1.50), encoded by COBRAProtein435 [YALI1C22186g].
- H+_p+1 + 4-methyl-5-(2-phosphonooxyethyl)thiazole + 4-amino-2-methyl-5-diphosphomethylpyrimidine_C6H11N3O7P2 -> diphosphate_H4O7P2 + TMP in the cytosol. thiamine-phosphate diphosphorylase (EC 2.5.1.3), encoded by COBRAProtein435 [YALI1C22186g].
- H2O_H2O + TMP -> phosphate_H3O4P + thiamine in the cytosol. thiamin phosphatase, no gene assigned.
- ATP_C10H16N5O13P3 + thiamine -> H+_p+1 + AMP_C10H14N5O7P + TDP in the cytosol. thiamine diphosphokinase (EC 2.7.6.2), encoded by COBRAProtein639 [YALI1E25443g].
- ATP_C10H16N5O13P3 + TDP -> ADP_C10H15N5O10P2 + TTP in the cytosol. thiamine-diphosphate kinase (EC 2.7.6.2), encoded by COBRAProtein639 [YALI1E25443g].
- H2O_H2O + thiamine -> H+_p+1 + 5-(2-hydroxyethyl)-4-methylthiazole_C6H9NOS + 4-amino-5-hydroxymethyl-2-methylpyrimidine_C6H9N3O in the cytosol. thiaminase, no gene assigned.
- ATP_C10H16N5O13P3 + 4-amino-5-hydroxymethyl-2-methylpyrimidine_C6H9N3O -> H+_p+1 + ADP_C10H15N5O10P2 + 4-amino-2-methyl-5-phosphomethylpyrimidine_C6H10N3O4P in the cytosol. hydroxymethylpyrimidine kinase (ATP) (EC 2.7.1.49), encoded by COBRAProtein439 [YALI1E05103g].
- ATP_C10H16N5O13P3 + 4-amino-2-methyl-5-phosphomethylpyrimidine_C6H10N3O4P -> ADP_C10H15N5O10P2 + 4-amino-2-methyl-5-diphosphomethylpyrimidine_C6H11N3O7P2 in the cytosol. phosphomethylpyrimidine kinase (EC 2.7.4.7), encoded by COBRAProtein439 [YALI1E05103g].

Genes: COBRAProtein435, COBRAProtein439, COBRAProtein91, COBRAProtein90, COBRAProtein92, COBRAProtein93, COBRAProtein94, COBRAProtein95, COBRAProtein96, COBRAProtein639